One subsystem of SRR22360833_bin.12 (ParkinsonLab/Chicken_microbiome), a genome-scale metabolic model of an organism or community that the file does not name: 3 reactions and 1 gene.

- 2-Oxoglutarate + L-Leucine ⇌ L-Glutamate + 4MOP in the cytosol. L-Leucine:2-oxoglutarate aminotransferase (EC 2.6.1.42), encoded by k141_16828_1619_561.
- 2-Oxoglutarate + L-Valine ⇌ L-Glutamate + 3-Methyl-2-oxobutanoate in the cytosol. L-Valine:2-oxoglutarate aminotransferase (EC 2.6.1.42), encoded by k141_16828_1619_561.
- 2-Oxoglutarate + L-Isoleucine ⇌ L-Glutamate + 3MOP in the cytosol. L-Isoleucine:2-oxoglutarate aminotransferase (EC 2.6.1.42), encoded by k141_16828_1619_561.

Subsystem: L-isoleucine biosynthesis II